One subsystem of Arnold2014_fum2_Cntl_Loopless (HAHerrmann/FluxSamplingCol0Fum2), a genome-scale metabolic model of Arabidopsis thaliana: 7 reactions and 11 genes.

- NADPH + Aspartyl-4-phosphate + H+, proton => NADP+ + Aspartate 4-semialdehyde + Orthophosphate in the chloroplast. Asp-SeA dehydrogenase (EC 1.2.1.11), encoded by 2*(AT1G14810). Closed in the default model.
- Aspartate 4-semialdehyde + Pyruvate => H+, proton + 2,3-Dihydrodipicolinate + 2 H2O, water in the chloroplast. DHD synthase (EC 4.2.1.52), encoded by DHDPS2 [AT2G45440] or DHDPS1 [AT3G60880]. Closed in the default model.
- H+, proton + NADH + 2,3-Dihydrodipicolinate => NAD+ + 2,3,4,5-Tetrahydrodipicolinate in the chloroplast. DHD reductase (EC 1.3.1.26, 1.17.1.8), encoded by CRR1 [AT5G52100] or AT3G59890 or AT2G44040.
- 2,3,4,5-Tetrahydrodipicolinate + H2O, water + H+, proton + Glutamate => alpha-Ketoglutarate, 2-Oxoglutarate + Diaminopimelate in the chloroplast. DAP aminotransferase (EC 2.6.1.83), encoded by 2*(AGD2 [AT4G33680]). Closed in the default model.
- Diaminopimelate => meso-Diaminopimelate in the chloroplast. DAP epimerase (EC 5.1.1.7), encoded by AT3G53580. Closed in the default model.
- H+, proton + meso-Diaminopimelate => CO2, carbon dioxide + Lysine in the chloroplast. DAP decarboxylase (EC 4.1.1.20), encoded by AT3G14390 or AT5G11880. Closed in the default model.
- H+, proton + 2,3-Dihydrodipicolinate + NADPH => 2,3,4,5-Tetrahydrodipicolinate + NADP+ in the chloroplast. DHD reductase (EC 1.3.1.26, 1.17.1.8), encoded by CRR1 [AT5G52100] or AT3G59890 or AT2G44040.

Subsystem: lysine synthesis